One subsystem of AGORA2 Bacillus cereus HuB1 1, a genome-scale metabolic model of Bacillus cereus HuB1 1, version 2.01: 25 reactions and 30 genes.

- Citrate <=> cis-Aconitate + H2O in the cytosol. aconitase (half-reaction A, Citrate hydro-lyase) (EC 4.2.1.3), encoded by (IGE_RS10510 or WP_000238552.1) and IGE_RS10510.
- cis-Aconitate + H2O <=> Isocitrate in the cytosol. aconitase (half-reaction B, Isocitrate hydro-lyase) (EC 4.2.1.3), encoded by (IGE_RS10510 or WP_000238552.1) and IGE_RS10510.
- Isocitrate + NAD+ => 2-Oxoglutarate + CO2 + NADH in the cytosol. isocitrate dehydrogenase NAD irreversible, no gene assigned.
- CO2 + Reduced ferredoxin + Succinyl-CoA <=> 2-Oxoglutarate + CoA + Oxidized ferredoxin + H+ in the cytosol. 2-oxoglutarate synthase (rev) (EC 1.2.7.3), encoded by 1053207.3.1952_14.peg.
- 2-Oxoglutarate + H+ + Thiamine diphosphate => 3-Carboxy-1-hydroxypropyl-ThPP + CO2 in the cytosol. 2-oxoglutarate dehydrogenase (EC 1.2.4.2), encoded by 1053207.3.4402_11.peg or 1053207.3.4403_12.peg.
- 3-Carboxy-1-hydroxypropyl-ThPP + lipoamide <=> S-Succinyldihydrolipoamide + Thiamine diphosphate in the cytosol. 3-Carboxy-1-hydroxypropyl-ThPP:lipoamide (EC 1.2.4.2), encoded by 1053207.3.4402_11.peg or 1053207.3.4403_12.peg.
- Isocitrate + NADP+ => 2-Oxoglutarate + CO2 + NADPH in the cytosol. Isocitrate Dehydrogenase (NADP) (EC 1.1.1.42), encoded by 1053207.3.1135_7.peg or 1053207.3.5370_7.peg.
- Isocitrate => glyoxylate + Succinate in the cytosol. Isocitrate lyase (EC 4.1.3.1), encoded by 1053207.3.4529_41.peg.
- FAD + Succinate => FADH2 + Fumarate in the cytosol. succinate dehydrogenase, encoded by (IGE_RS06125 or WP_000676743.1) and IGE_RS06130 and (WP_001053553.1 or IGE_RS06120).
- Fumarate + Ubiquinol-8 => Ubiquinone-8 + Succinate in the cytosol. fumarate reductase (EC 1.3.99.1), no gene assigned.
- Ubiquinone-8 + Succinate => Fumarate + Ubiquinol-8 in the cytosol. succinate dehydrogenase (irreversible) (EC 1.3.5.2), encoded by 1053207.3.1212_32.peg or 1053207.3.1213_27.peg or 1053207.3.1214_28.peg.
- Fumarate + H2O <=> L-malate in the cytosol. Fumarase (EC 4.2.1.2), encoded by 1053207.3.3958_36.peg or 1053207.3.5159_34.peg.
- FAD + L-malate => FADH2 + Oxaloacetate in the cytosol. (S)-Malate:FAD oxidoreductase, irreversible, encoded by IGE_RS13455 or WP_000069138.1.
- L-malate + NAD+ <=> H+ + NADH + Oxaloacetate in the cytosol. Malate Dehydrogenase (EC 1.1.1.299, 1.1.1.37), encoded by 1053207.3.1136_38.peg.
- ITP(3-) + Oxaloacetate => CO2 + IDP(3-) + Phosphoenolpyruvate in the cytosol. ITP oxaloacetate carboxy lyase adding ITP phosphoenolpyruvate forming, irreversible, encoded by IGE_RS09285 or WP_000911748.1.
- Citrate + CoA + H+ <=> Acetyl-CoA + H2O + Oxaloacetate in the cytosol. Oxaloacetate synthase, reversible (EC 2.3.3.1, 2.3.3.3, 4.1.3.7), encoded by 1053207.3.1134.peg.
- ATP + Oxaloacetate => ADP + CO2 + Phosphoenolpyruvate in the cytosol. phosphoenolpyruvate carboxykinase (EC 4.1.1.49), encoded by IGE_RS04890.
- L-malate + Ubiquinone-8 => Oxaloacetate + Ubiquinol-8 in the cytosol. Malate dehydrogenase (ubiquinone 8 as acceptor) (EC 1.1.5.4), encoded by 1053207.3.2719_40.peg.
- L-malate + Menaquinone 8 => Menaquinol 8 + Oxaloacetate in the cytosol. Malate dehydrogenase (menaquinone 8 as acceptor) (EC 1.1.5.4), encoded by 1053207.3.2719_40.peg.
- L-malate + NAD+ => CO2 + NADH + Pyruvate in the cytosol. malic enzyme (NAD) (EC 1.1.1.38), encoded by WP_000033285.1 or IGE_RS19265.
- Menaquinone 8 + Succinate => Fumarate + Menaquinol 8 in the cytosol. succinate dehydrogenase (irreversible) (menaquinone8), encoded by 1053207.3.1212_32.peg or 1053207.3.1213_27.peg or 1053207.3.1214_28.peg.
- ATP + CoA + Succinate <=> ADP + phosphate + Succinyl-CoA in the cytosol. succinyl-CoA synthetase (ADP-forming) (EC 6.2.1.5), encoded by 1053207.3.1891_21.peg or 1053207.3.1892_20.peg.
- dihydrolipoamide + Succinyl-CoA => S-Succinyldihydrolipoamide + CoA in the cytosol. succinyl-CoA:enzyme N6-(dihydrolipoyl)lysine S-succinyltransferase, irreversible, encoded by 1053207.3.4402_11.peg or 1053207.3.4403_12.peg.
- Citrate => Acetate + Oxaloacetate in the cytosol. Citrate Lyase (EC 4.1.3.6), no gene assigned.
- FADH2 + Ubiquinone-8 <=> FAD + Ubiquinol-8 in the cytosol. succinate dehyrdogenase (EC 1.3.99.1), encoded by ((IGE_RS06125 or WP_000676743.1) and IGE_RS06130) or (WP_001053553.1 or IGE_RS06120).

Genes: 1053207.3.4402_11.peg, 1053207.3.4403_12.peg, IGE_RS10510, WP_000238552.1, 1053207.3.3958_36.peg, 1053207.3.5159_34.peg, 1053207.3.1135_7.peg, 1053207.3.5370_7.peg, 1053207.3.4529_41.peg, IGE_RS13455, WP_000069138.1, 1053207.3.1136_38.peg, 1053207.3.2719_40.peg, WP_000033285.1, IGE_RS19265, IGE_RS09285, WP_000911748.1, 1053207.3.1134.peg, 1053207.3.1952_14.peg, IGE_RS04890, IGE_RS06125, WP_000676743.1, IGE_RS06130, WP_001053553.1, IGE_RS06120, 1053207.3.1212_32.peg, 1053207.3.1213_27.peg, 1053207.3.1214_28.peg, 1053207.3.1891_21.peg, 1053207.3.1892_20.peg

Subsystem: Citric acid cycle